Terpenoid backbone biosynthesis in Acinetobacter baumannii AB 2008 15 52
Subsystem of AGORA2 Acinetobacter baumannii AB 2008 15 52, a genome-scale metabolic model of Acinetobacter baumannii AB 2008 15 52, version 2.01. It holds 14 reactions and 8 genes.

- Glyceraldehyde 3-phosphate + H+ + Pyruvate → CO2 + 1-deoxy-D-xylulose 5-phosphate in the cytosol. 1-deoxy-D-xylulose 5-phosphate synthase (EC 4.1.3.37), encoded by 1221257.3.1328.peg.
- 1-deoxy-D-xylulose 5-phosphate + H+ + NADPH ⇌ 2-C-methyl-D-erythritol 4-phosphate + NADP+ in the cytosol. 1-deoxy-D-xylulose reductoisomerase, reversible (EC 1.1.1.267), encoded by B753_RS0114205.
- 2-C-methyl-D-erythritol 4-phosphate + CTP + H+ → 4-(cytidine 5-diphospho)-2-C-methyl-D-erythritol + Diphosphate in the cytosol. 2-C-methyl-D-erythritol 4-phosphate cytidylyltransferase (EC 2.7.7.60), encoded by B753_RS0114645.
- 4-(cytidine 5-diphospho)-2-C-methyl-D-erythritol + ATP → 2-phospho-4-(cytidine 5-diphospho)-2-C-methyl-D-erythritol + ADP + H+ in the cytosol. 4-(cytidine 5-diphospho)-2-C-methyl-D-erythritol kinase (EC 2.7.1.148), encoded by B753_RS0108785.
- 2-phospho-4-(cytidine 5-diphospho)-2-C-methyl-D-erythritol → 2-C-methyl-D-erythritol 2,4-cyclodiphosphate + CMP in the cytosol. 2-C-methyl-D-erythritol 2,4-cyclodiphosphate synthase (EC 4.6.1.12), encoded by B753_RS0114150.
- 2-C-methyl-D-erythritol 2,4-cyclodiphosphate + NADH → 1-hydroxy-2-methyl-2-(E)-butenyl 4-diphosphate + H2O + NAD+ in the cytosol. 2C-methyl-D-erythritol 2,4 cyclodiphosphate dehydratase (EC 1.17.7.1), encoded by B753_RS0111560.
- 1-hydroxy-2-methyl-2-(E)-butenyl 4-diphosphate + H+ + NADH → Dimethylallyl diphosphate + H2O + NAD+ in the cytosol. 1-hydroxy-2-methyl-2-(E)-butenyl 4-diphosphate reductase (dmpp) (EC 1.17.1.2), encoded by B753_RS0107205.
- 1-hydroxy-2-methyl-2-(E)-butenyl 4-diphosphate + H+ + NADPH ⇌ Dimethylallyl diphosphate + H2O + NADP+ in the cytosol. 4-hydroxy-3-methylbut-2-enyl diphosphate reductase (NADP), reversible (EC 1.17.1.2), encoded by B753_RS0107205.
- 1-hydroxy-2-methyl-2-(E)-butenyl 4-diphosphate + H+ + NADH → H2O + Isopentenyl diphosphate + NAD+ in the cytosol. 1-hydroxy-2-methyl-2-(E)-butenyl 4-diphosphate reductase (ipdp) (EC 1.17.1.2), encoded by B753_RS0107205.
- all-trans-Heptaprenyl diphosphate + Isopentenyl diphosphate → all-trans-Octaprenyl diphosphate + Diphosphate in the cytosol. all-trans-Heptaprenyltransferase (EC 2.5.1.90), no gene assigned.
- all-trans-Hexaprenyl diphosphate + Isopentenyl diphosphate → all-trans-Heptaprenyl diphosphate + Diphosphate in the cytosol. trans-hexaprenyltranstransferase (EC 2.5.1.30), no gene assigned.
- Farnesyl diphosphate + 3 Isopentenyl diphosphate → all-trans-Hexaprenyl diphosphate + 3 Diphosphate in the cytosol. Hexaprenyl-pyrophosphate-synthase (EC 2.5.1.83), no gene assigned.
- 1-hydroxy-2-methyl-2-(E)-butenyl 4-diphosphate + H+ + NADPH → H2O + Isopentenyl diphosphate + NADP+ in the cytosol. isopentenyl-diphosphateNAD(P)+ oxidoreductase (EC 1.17.1.2), encoded by B753_RS0107205.
- 4-hydroxybenzoate + all-trans-Nonaprenyl diphosphate; solanesyl diphosphate ⇌ Nonaprenyl-4-hydroxybenzoate + Diphosphate in the cytosol. solanesyl-diphosphate:4-hydroxybenzoate nonaprenyltransferase, encoded by B753_RS0117170.